A KEGG organism pathway
Organism: Mesorhizobium ciceri CC1192 (Prokaryotes > Bacteria > Alphaproteobacteria > Mesorhizobium)
Derived from the reference map by orthology, which does not show that the pathway is active here.

Reaction sequence 1:
1) alpha-D-Glucose => alpha-D-Glucose 6-phosphate. ATP + alpha-D-Glucose <=> ADP + alpha-D-Glucose 6-phosphate (R01786, EC 2.7.1.2). Catalysed by glucokinase: A4R28_24630; glucokinase: A4R28_01150. Alternatively: Polyphosphate + alpha-D-Glucose <=> Polyphosphate + alpha-D-Glucose 6-phosphate (R02189, EC 2.7.1.63). Catalysed by polyphosphate glucokinase: A4R28_23125.
2) alpha-D-Glucose 6-phosphate <=> D-Fructose 6-phosphate (R13199, EC 5.3.1.9). Catalysed by glucose-6-phosphate isomerase: A4R28_27760.
3) D-Fructose 6-phosphate => D-Fructose 1,6-bisphosphate. ATP + D-Fructose 6-phosphate <=> ADP + D-Fructose 1,6-bisphosphate (R00756, EC 2.7.1.11). Catalysed by ATP-dependent phosphofructokinase / diphosphate-dependent phosphofructokinase: A4R28_26310.
4) D-Fructose 1,6-bisphosphate <=> Glycerone phosphate + D-Glyceraldehyde 3-phosphate (R01068, EC 4.1.2.13). Catalysed by fructose-bisphosphate aldolase, class I: A4R28_19725; fructose-bisphosphate aldolase, class II: A4R28_01210, A4R28_05650; fructose-bisphosphate aldolase, class I: A4R28_01095.
5) Glycerone phosphate <=> D-Glyceraldehyde 3-phosphate. D-Glyceraldehyde 3-phosphate <=> Glycerone phosphate (R01015, EC 5.3.1.1). Catalysed by triosephosphate isomerase (TIM): A4R28_07245.
6) D-Glyceraldehyde 3-phosphate <=> 3-Phospho-D-glyceroyl phosphate. D-Glyceraldehyde 3-phosphate + Orthophosphate + NAD+ <=> 3-Phospho-D-glyceroyl phosphate + NADH + H+ (R01061, EC 1.2.1.12). Catalysed by glyceraldehyde 3-phosphate dehydrogenase (phosphorylating): gapA (A4R28_19710).
7) 3-Phospho-D-glyceroyl phosphate <=> 3-Phospho-D-glycerate. ATP + 3-Phospho-D-glycerate <=> ADP + 3-Phospho-D-glyceroyl phosphate (R01512, EC 2.7.2.3). Catalysed by phosphoglycerate kinase: pgk (A4R28_19720).
8) 3-Phospho-D-glycerate <=> 2-Phospho-D-glycerate. 2-Phospho-D-glycerate <=> 3-Phospho-D-glycerate (R01518, EC 5.4.2.11). Catalysed by 2,3-bisphosphoglycerate-dependent phosphoglycerate mutase: A4R28_24645.
9) 2-Phospho-D-glycerate <=> Phosphoenolpyruvate. 2-Phospho-D-glycerate <=> Phosphoenolpyruvate + H2O (R00658, EC 4.2.1.11). Catalysed by enolase 1/2/3: eno (A4R28_08140).
10) Phosphoenolpyruvate => Pyruvate. ATP + Pyruvate <=> ADP + Phosphoenolpyruvate (R00200, EC 2.7.1.40). Catalysed by pyruvate kinase: A4R28_19930.

Reaction sequence 2:
1) Oxaloacetate => Phosphoenolpyruvate. ATP + Oxaloacetate <=> ADP + Phosphoenolpyruvate + CO2 (R00341, EC 4.1.1.49). Catalysed by phosphoenolpyruvate carboxykinase (ATP): A4R28_26025.
2) Phosphoenolpyruvate <=> 2-Phospho-D-glycerate. Reaction R00658 (eno), as in step 9 of reaction sequence 1.
3) 2-Phospho-D-glycerate <=> 3-Phospho-D-glycerate. Reaction R01518 (A4R28_24645), as in step 8 of reaction sequence 1.
4) 3-Phospho-D-glycerate <=> 3-Phospho-D-glyceroyl phosphate. Reaction R01512 (pgk), as in step 7 of reaction sequence 1.
5) 3-Phospho-D-glyceroyl phosphate <=> D-Glyceraldehyde 3-phosphate. Reaction R01061 (gapA), as in step 6 of reaction sequence 1.
6) D-Glyceraldehyde 3-phosphate <=> Glycerone phosphate. Reaction R01015 (A4R28_07245), as in step 5 of reaction sequence 1.
7) Glycerone phosphate + D-Glyceraldehyde 3-phosphate <=> D-Fructose 1,6-bisphosphate. Reaction R01068 (A4R28_19725, A4R28_01210, A4R28_05650, A4R28_01095), as in step 4 of reaction sequence 1.
8) D-Fructose 1,6-bisphosphate => D-Fructose 6-phosphate. D-Fructose 1,6-bisphosphate + H2O <=> D-Fructose 6-phosphate + Orthophosphate (R00762, EC 3.1.3.11). Catalysed by fructose-1,6-bisphosphatase I: A4R28_05665; fructose-1,6-bisphosphatase II / sedoheptulose-1,7-bisphosphatase: glpX (A4R28_05985).

Reaction sequence 3:
1) Pyruvate + Thiamin diphosphate => 2-(alpha-Hydroxyethyl)thiamine diphosphate. Pyruvate + Thiamin diphosphate <=> 2-(alpha-Hydroxyethyl)thiamine diphosphate + CO2 (R00014, EC 1.2.4.1). Catalysed by pyruvate dehydrogenase E1 component subunit alpha: A4R28_08130; pyruvate dehydrogenase E1 component subunit beta: A4R28_08125.
2) 2-(alpha-Hydroxyethyl)thiamine diphosphate + Enzyme N6-(lipoyl)lysine <=> [Dihydrolipoyllysine-residue acetyltransferase] S-acetyldihydrolipoyllysine + Thiamin diphosphate (R03270, EC 1.2.4.1). Catalysed by pyruvate dehydrogenase E1 component subunit alpha: A4R28_08130; pyruvate dehydrogenase E1 component subunit beta: A4R28_08125.
3) [Dihydrolipoyllysine-residue acetyltransferase] S-acetyldihydrolipoyllysine <=> Acetyl-CoA + Enzyme N6-(dihydrolipoyl)lysine. Acetyl-CoA + Enzyme N6-(dihydrolipoyl)lysine <=> CoA + [Dihydrolipoyllysine-residue acetyltransferase] S-acetyldihydrolipoyllysine (R02569, EC 2.3.1.12). Catalysed by pyruvate dehydrogenase E2 component (dihydrolipoyllysine-residue acetyltransferase): A4R28_08120, A4R28_19370.
Alternative to steps 1-3: Pyruvate => Acetyl-CoA. Pyruvate + CoA + NAD+ <=> Acetyl-CoA + CO2 + NADH + H+ (R00209, EC 1.2.1.104). Catalysed by pyruvate dehydrogenase E1 component subunit alpha: A4R28_08130; pyruvate dehydrogenase E1 component subunit beta: A4R28_08125; dihydrolipoyl dehydrogenase: A4R28_08110, A4R28_23435, A4R28_23985; pyruvate dehydrogenase E2 component (dihydrolipoyllysine-residue acetyltransferase): A4R28_08120, A4R28_19370.
4) Enzyme N6-(dihydrolipoyl)lysine <=> Enzyme N6-(lipoyl)lysine. Enzyme N6-(dihydrolipoyl)lysine + NAD+ <=> Enzyme N6-(lipoyl)lysine + NADH + H+ (R07618, EC 1.8.1.4). Catalysed by dihydrolipoyl dehydrogenase: A4R28_08110, A4R28_23435, A4R28_23985.

Further reactions:
alpha-D-Glucose <=> beta-D-Glucose (R01602, EC 5.1.3.3). Catalysed by aldose 1-epimerase: A4R28_26855, A4R28_01020, A4R28_09590.
beta-D-Glucose => beta-D-Glucose 6-phosphate. ATP + beta-D-Glucose <=> ADP + beta-D-Glucose 6-phosphate (R01600, EC 2.7.1.2). Catalysed by glucokinase: A4R28_24630; glucokinase: A4R28_01150.
beta-D-Glucose => beta-D-Glucose 6-phosphate. Polyphosphate + beta-D-Glucose <=> Polyphosphate + beta-D-Glucose 6-phosphate (R02187, EC 2.7.1.63). Catalysed by polyphosphate glucokinase: A4R28_23125.
alpha-D-Glucose 6-phosphate <=> beta-D-Glucose 6-phosphate (R02739, EC 5.3.1.9). Catalysed by glucose-6-phosphate isomerase: A4R28_27760.
alpha-D-Glucose 6-phosphate <=> beta-D-Fructose 6-phosphate (R02740, EC 5.3.1.9). Catalysed by glucose-6-phosphate isomerase: A4R28_27760.
D-Fructose 6-phosphate <=> D-Fructose 1,6-bisphosphate. Diphosphate + D-Fructose 6-phosphate <=> Orthophosphate + D-Fructose 1,6-bisphosphate (R00764, EC 2.7.1.90). Catalysed by ATP-dependent phosphofructokinase / diphosphate-dependent phosphofructokinase: A4R28_26310.
Pyruvate <=> Phosphoenolpyruvate. ATP + Pyruvate + Orthophosphate <=> AMP + Phosphoenolpyruvate + Diphosphate (R00206, EC 2.7.9.1). Catalysed by pyruvate, orthophosphate dikinase: A4R28_02130.
Acetate => Acetyl-CoA. ATP + Acetate + CoA <=> AMP + Diphosphate + Acetyl-CoA (R00235, EC 6.2.1.1). Catalysed by acetyl-CoA synthetase: A4R28_22610.
Acetaldehyde <=> Acetate. Acetaldehyde + NAD+ + H2O <=> Acetate + NADH + H+ (R00710, EC 1.2.1.3). Catalysed by aldehyde dehydrogenase (NAD+): A4R28_30780, A4R28_00140, A4R28_13975, A4R28_24900.
Ethanol <=> Acetaldehyde. Ethanol + NAD+ <=> Acetaldehyde + NADH + H+ (R00754, EC 1.1.1.1). Catalysed by alcohol dehydrogenase: A4R28_09470; S-(hydroxymethyl)glutathione dehydrogenase / alcohol dehydrogenase: A4R28_06210, A4R28_16375.
D-Glucose 1-phosphate <=> alpha-D-Glucose 6-phosphate (R00959, EC 5.4.2.2). Catalysed by phosphoglucomutase: A4R28_02380; phosphomannomutase / phosphoglucomutase: A4R28_33035, A4R28_02450.

The pathway described above: Glycolysis / Gluconeogenesis - Mesorhizobium ciceri CC1192
KEGG pathway mcic00010
Class: Metabolism > Carbohydrate metabolism

Glycolysis is the process of converting glucose into pyruvate and generating small amounts of ATP (energy) and NADH (reducing power). It is a central pathway that produces important precursor metabolites: six-carbon compounds of glucose-6P and fructose-6P and three-carbon compounds of glycerone-P, glyceraldehyde-3P, glycerate-3P, phosphoenolpyruvate, and pyruvate. Acetyl-CoA, another important precursor metabolite, is produced by oxidative decarboxylation of pyruvate. When the enzyme genes of this pathway are examined in completely sequenced genomes, the reaction steps of three-carbon compounds from glycerone-P to pyruvate form a conserved core module, which is found in almost all organisms and which sometimes contains operon structures in bacterial genomes. Gluconeogenesis is a synthesis pathway of glucose from noncarbohydrate precursors. It is essentially a reversal of glycolysis with minor variations of alternative paths.

Modules complete in this genome:
Glycolysis, core module involving three-carbon compounds (M00002)
Gluconeogenesis, oxaloacetate => fructose-6P (M00003)
Glycolysis (Embden-Meyerhof pathway), glucose => pyruvate (M00001)
Pyruvate oxidation, pyruvate => acetyl-CoA (M00307)
